Folate Metabolism in Pantoea dispersa
Subsystem of Pantoea.dispersa_27_model (LanCong07/maize), a genome-scale metabolic model of Pantoea dispersa. It holds 4 reactions and 2 genes.
The model file names no subsystems; reactions are grouped by the subsystem or pathway that their identifiers have in BiGG, VMH, KEGG or MetaCyc, so a group may be only a fragment of its pathway.

1. Glycine Cleavage System, EC 1.4.4.2, 1.8.1.4, 2.1.2.10
   Glycine + NAD+ + 5,6,7,8-Tetrahydrofolate -> CO2 + 5,10-Methylenetetrahydrofolate + NADH + Ammonium  (cytosol)
   Genes: bin2_fa_14
   Rhea 27758, 27759; KEGG R01221; MetaNetX MNXR100330

2. Methylenetetrahydrofolate dehydrogenase (NADP), EC 1.5.1.5
   5,10-Methylenetetrahydrofolate + NADP+ <-> 5,10-Methenyltetrahydrofolate + NADPH  (cytosol)
   Genes: bin2_fa_84
   Rhea 22812, 22813; KEGG R01220; MetaNetX MNXR101749

3. Methenyltetrahydrofolate cyclohydrolase, EC 1.5.1.15, 3.5.4.9
   H2O + 5,10-Methenyltetrahydrofolate <-> 10-Formyltetrahydrofolate + H+  (cytosol)
   Genes: bin2_fa_84
   Rhea 23700, 23701; KEGG R01655; MetaNetX MNXR101748

4. 5 10 methylenetetrahydrofolatereductase  NADPH, EC 1.5.1.20
   2 H+ + 5,10-Methylenetetrahydrofolate + NADPH -> 5-Methyltetrahydrofolate + NADP+  (cytosol)
   Rhea 19817, 19818; KEGG R01224; MetaNetX MNXR101752

Genes: bin2_fa_14, bin2_fa_84